One subsystem of Result_T_maritima_iTZ479 (ankueken/SCC), a genome-scale metabolic model of Thermotoga maritima MSB8: 5 reactions and 5 genes.

- 6-Phospho-beta-D-glucosyl-(1,4)-D-glucose + H2O -> D-Glucose 6-phosphate + D-Glucose in the cytosol. 6-phospho-beta-glucosidase, encoded by TM_1281.
- cellobiose + Phosphate <-> D-Glucose 1-phosphate + D-Glucose in the cytosol. cellobiose phosphorylase (EC 2.4.1.20), encoded by TM_1848.
- cellulose (n=4 repeating units) + H2O -> 2 cellobiose in the cytosol. celluase, encoded by TM_1524.
- cellulose (n=6 repeating units) + 2 H2O -> 3 cellobiose in the cytosol. celluase, encoded by TM_1524.
- celluose (n=500 repeating units, beta-1,4 glc) + 124 H2O -> 125 cellulose (n=4 repeating units) in the extracellular space. endoglucanase (beta-1,4 glc) (extracellular), encoded by TM_1525 or TM_0305.

Genes: TM_1281, TM_1524, TM_1848, TM_1525, TM_0305

Subsystem: Cellulose Metabolism